Transport reactions in Homo sapiens (part 9 of 21)
Subsystem of blankName (saracardoso/Metabolic_Models), a genome-scale metabolic model of Homo sapiens. It holds 4034 reactions and 586 genes.

- prostaglandin G2 [cytosol] → prostaglandin G2 [extracellular]. MAR06272, encoded by SLC22A10. PMID 12883891, 12856180, 11023036, 1554704, 18021224, 4553030, 793184, 8725559, 8781017, 12739169. Closed in the default model.
- HCO3- [cytosol] + prostaglandin G2 [extracellular] + S-glutathionyl-2-4-dinitrobenzene [cytosol] → HCO3- [extracellular] + prostaglandin G2 [cytosol] + S-glutathionyl-2-4-dinitrobenzene [extracellular]. MAR06206, encoded by SLCO1B1. PMID 14579113, 11076396. Closed in the default model.
- prostaglandin G2 [cytosol] → prostaglandin G2 [endoplasmic reticulum]. MAR01306, no gene assigned. Closed in the default model.
- HCO3- [cytosol] + prostaglandin G2 [extracellular] + S-glutathionyl-ethacrynic acid [cytosol] → HCO3- [extracellular] + prostaglandin G2 [cytosol] + S-glutathionyl-ethacrynic acid [extracellular]. MAR06207, encoded by SLCO1B1. PMID 14579113, 11076396. Closed in the default model.
- GSH [cytosol] + HCO3- [cytosol] + prostaglandin G2 [extracellular] → GSH [extracellular] + HCO3- [extracellular] + prostaglandin G2 [cytosol]. MAR06238, encoded by SLCO2A1. PMID 11076394, 11076396, 14579113. Closed in the default model.
- glutathionyl-leukotriene C4 [cytosol] + HCO3- [cytosol] + prostaglandin H2 [extracellular] → glutathionyl-leukotriene C4 [extracellular] + HCO3- [extracellular] + prostaglandin H2 [cytosol]. MAR06208, encoded by SLCO1B1. PMID 14579113, 11076396. Closed in the default model.
- prostaglandin H2 [cytosol] → prostaglandin H2 [extracellular]. MAR06273, encoded by SLC22A10. PMID 12883891, 12856180, 11023036, 1554704, 18021224, 4553030, 793184, 8725559, 8781017, 12739169. Closed in the default model.
- HCO3- [cytosol] + prostaglandin H2 [extracellular] + S-glutathionyl-2-4-dinitrobenzene [cytosol] → HCO3- [extracellular] + prostaglandin H2 [cytosol] + S-glutathionyl-2-4-dinitrobenzene [extracellular]. MAR06209, encoded by SLCO1B1. PMID 14579113, 11076396. Closed in the default model.
- prostaglandin H2 [cytosol] → prostaglandin H2 [endoplasmic reticulum]. MAR01311, no gene assigned. Closed in the default model.
- HCO3- [cytosol] + prostaglandin H2 [extracellular] + S-glutathionyl-ethacrynic acid [cytosol] → HCO3- [extracellular] + prostaglandin H2 [cytosol] + S-glutathionyl-ethacrynic acid [extracellular]. MAR06210, encoded by SLCO1B1. PMID 14579113, 11076396. Closed in the default model.
- GSH [cytosol] + HCO3- [cytosol] + prostaglandin H2 [extracellular] → GSH [extracellular] + HCO3- [extracellular] + prostaglandin H2 [cytosol]. MAR06239, encoded by SLCO2A1. PMID 11076394, 11076396, 14579113. Closed in the default model.
- HCO3- [cytosol] + prostaglandin H2 [extracellular] → HCO3- [extracellular] + prostaglandin H2 [cytosol]. MAR08936, encoded by SLCO2A1. Closed in the default model.
- glutathionyl-leukotriene C4 [cytosol] + HCO3- [cytosol] + prostaglandin I2 [extracellular] → glutathionyl-leukotriene C4 [extracellular] + HCO3- [extracellular] + prostaglandin I2 [cytosol]. MAR06211, encoded by SLCO1B1. PMID 14579113, 11076396. Closed in the default model.
- prostaglandin I2 [cytosol] → prostaglandin I2 [extracellular]. MAR06274, encoded by SLC22A10. PMID 12883891, 12856180, 11023036, 1554704, 18021224, 4553030, 793184, 8725559, 8781017, 12739169. Closed in the default model.
- HCO3- [cytosol] + prostaglandin I2 [extracellular] + S-glutathionyl-2-4-dinitrobenzene [cytosol] → HCO3- [extracellular] + prostaglandin I2 [cytosol] + S-glutathionyl-2-4-dinitrobenzene [extracellular]. MAR06212, encoded by SLCO1B1. PMID 14579113, 11076396. Closed in the default model.
- prostaglandin I2 [cytosol] → prostaglandin I2 [endoplasmic reticulum]. MAR01309, no gene assigned. Closed in the default model.
- prostaglandin I2 → 15-Keto-Prostaglandin F2A in the cytosol. Formation of Prostaglandin I2, no gene assigned. PMID 21962087. Closed in the default model.
- HCO3- [cytosol] + prostaglandin I2 [extracellular] + S-glutathionyl-ethacrynic acid [cytosol] → HCO3- [extracellular] + prostaglandin I2 [cytosol] + S-glutathionyl-ethacrynic acid [extracellular]. MAR06213, encoded by SLCO1B1. PMID 14579113, 11076396. Closed in the default model.
- GSH [cytosol] + HCO3- [cytosol] + prostaglandin I2 [extracellular] → GSH [extracellular] + HCO3- [extracellular] + prostaglandin I2 [cytosol]. MAR06240, encoded by SLCO2A1. PMID 11076394, 11076396, 14579113. Closed in the default model.
- HCO3- [cytosol] + prostaglandin I2 [extracellular] → HCO3- [extracellular] + prostaglandin I2 [cytosol]. MAR08937, no gene assigned. Closed in the default model.
- glutathionyl-leukotriene C4 [cytosol] + HCO3- [cytosol] + Chenodeoxycholate [extracellular] → glutathionyl-leukotriene C4 [extracellular] + HCO3- [extracellular] + Chenodeoxycholate [cytosol]. Resistance-Nodulation-Cell Division (Rnd) Tcdb:2.A.60.1.14, encoded by SLCO1A2. PMID 11076394, 11076396, 14579113. Closed in the default model.
- ATP [cytosol] + H2O [cytosol] + Chenodeoxycholate [cytosol] → ADP [cytosol] + H+ [cytosol] + Pi [cytosol] + Chenodeoxycholate [extracellular]. ATP-Binding Cassette (ABC) Tcdb:3.A.1.208.2, encoded by ABCC2. PMID 14716480, 15209530, 15297262. Closed in the default model.
- 2 Na+ [extracellular] + Chenodeoxycholate [extracellular] → 2 Na+ [cytosol] + Chenodeoxycholate [cytosol]. Glycoside-Pentoside-Hexuronide (Gph):Cation Symporter Tcdb:2.A.28.1.1, encoded by SLC10A1. PMID 11076396, 11819755, 17404808, 6384004. Closed in the default model.
- Chenodeoxycholate [cytosol] → Chenodeoxycholate [endoplasmic reticulum]. Facilitated Diffusion, no gene assigned. PMID 15975683. Closed in the default model.
- PAPS + Chenodeoxycholate → H+ + PAP + sulfochenodeoxycholate in the cytosol. Formation of Sulfochenodeoxycholate, encoded by SULT2A1. PMID 19131563, 16949895.
- HCO3- [cytosol] + S-glutathionyl-2-4-dinitrobenzene [cytosol] + Chenodeoxycholate [extracellular] → HCO3- [extracellular] + S-glutathionyl-2-4-dinitrobenzene [extracellular] + Chenodeoxycholate [cytosol]. Resistance-Nodulation-Cell Division (Rnd) Tcdb:2.A.60.1.14, encoded by SLCO1A2. PMID 11076394, 11076396, 14579113. Closed in the default model.
- HCO3- [cytosol] + S-glutathionyl-ethacrynic acid [cytosol] + Chenodeoxycholate [extracellular] → HCO3- [extracellular] + S-glutathionyl-ethacrynic acid [extracellular] + Chenodeoxycholate [cytosol]. Resistance-Nodulation-Cell Division (Rnd) Tcdb:2.A.60.1.14, encoded by SLCO1A2. PMID 11076394, 11076396, 14579113.
- bilirubin-bisglucuronoside [extracellular] + HCO3- [cytosol] + S-glutathionyl-ethacrynic acid [cytosol] → bilirubin-bisglucuronoside [cytosol] + HCO3- [extracellular] + S-glutathionyl-ethacrynic acid [extracellular]. MAR06138, encoded by SLCO1B1. PMID 14579113, 11076396. Closed in the default model.
- bilirubin-bisglucuronoside [extracellular] + HCO3- [cytosol] → bilirubin-bisglucuronoside [cytosol] + HCO3- [extracellular]. MAR08631, encoded by SLCO1B1. Closed in the default model.
- estrone 3-sulfate [extracellular] + HCO3- [cytosol] + S-glutathionyl-ethacrynic acid [cytosol] → estrone 3-sulfate [cytosol] + HCO3- [extracellular] + S-glutathionyl-ethacrynic acid [extracellular]. MAR06132, encoded by SLCO1B1. PMID 14579113, 11076396. Closed in the default model.
- estrone 3-sulfate [extracellular] → estrone 3-sulfate [cytosol]. MAR06248, encoded by SLCO2B1. PMID 12883891, 12856180, 11023036, 1554704, 18021224, 4553030, 793184, 8725559, 8781017, 12739169. Closed in the default model.
- estrone 3-sulfate [extracellular] + 2 Na+ [extracellular] → estrone 3-sulfate [cytosol] + 2 Na+ [cytosol]. MAR07946, encoded by SLC10A1 or SLC10A2. Closed in the default model.
- ATP [cytosol] + estrone 3-sulfate [extracellular] + H2O [cytosol] → ADP [cytosol] + estrone 3-sulfate [cytosol] + H+ [cytosol] + Pi [cytosol]. Estrone-Sulphate Transport by ABCa8, encoded by ABCA8. Closed in the default model.
- ATP [cytosol] + H2O [cytosol] + lithocholate [cytosol] → ADP [cytosol] + H+ [cytosol] + lithocholate [extracellular] + Pi [cytosol]. Transport of Lithocholate, Active Transport (EC 6.3.2.11), encoded by ABCB11 or ABCC3 or ABCC11. PMID 19498215. Closed in the default model.
- lithocholate [cytosol] + Na+ [cytosol] → lithocholate [extracellular] + Na+ [extracellular]. Transport of Lithocholate, Sodium Symport, encoded by SLC10A1. PMID 19498215. Closed in the default model.
- dehydroepiandrosterone sulfate [extracellular] + HCO3- [cytosol] + S-glutathionyl-ethacrynic acid [cytosol] → dehydroepiandrosterone sulfate [cytosol] + HCO3- [extracellular] + S-glutathionyl-ethacrynic acid [extracellular]. MAR06135, encoded by SLCO1B1. PMID 14579113, 11076396. Closed in the default model.
- dehydroepiandrosterone sulfate [extracellular] → dehydroepiandrosterone sulfate [cytosol]. MAR06249, encoded by ABCC11 or SLCO2B1. PMID 12883891, 12856180, 11023036, 1554704, 18021224, 4553030, 793184, 8725559, 8781017, 12739169. Closed in the default model.
- dehydroepiandrosterone sulfate [extracellular] + HCO3- [cytosol] → dehydroepiandrosterone sulfate [cytosol] + HCO3- [extracellular]. MAR08847, encoded by SLCO1A2 or SLCO1B3 or SLCO1B1 or SLCO2B1. Closed in the default model.
- succinate [cytosol] + sulfite [mitochondria] → succinate [mitochondria] + sulfite [cytosol]. MAR04864, encoded by SLC25A10. PMID 14598172, 10585886, 4424886, 4441366, 5099217, 8329439. Closed in the default model.
- Na+ [cytosol] + sulfite [cytosol] → Na+ [extracellular] + sulfite [extracellular]. MAR03951, no gene assigned. Closed in the default model.
- methylmalonate [cytosol] + sulfite [extracellular] → sulfite [cytosol] + methylmalonate [extracellular]. Transport of Methylmalonate, Antiport with Sulphite, no gene assigned. PMID 18213522. Closed in the default model.
- 2 ferricytochrome C [mitochondria] + H2O [cytosol] + sulfite [cytosol] → 2 ferrocytochrome C [mitochondria] + 2 H+ [cytosol] + sulfate [cytosol]. MAR04184 (EC 1.8.2.1), encoded by SUOX. PMID 17459792. Closed in the default model.
- succinate [cytosol] ⇌ succinate [peroxisome]. MAR06987, no gene assigned.
- isocitrate [mitochondria] + succinate [cytosol] → isocitrate [cytosol] + succinate [mitochondria]. Mitochondrial Carrier (Mc) Tcdb:2.A.29.7.2, encoded by SLC25A1. PMID 14598172, 16919238, 17173541, 18406340, 8132483. Closed in the default model.
- malate [cytosol] + sulfate [mitochondria] → malate [mitochondria] + sulfate [cytosol]. MAR04867, encoded by SLC25A10. PMID 14598172, 10585886, 4424886, 4441366, 5099217, 8329439. Closed in the default model.
- malate [cytosol] + sulfite [mitochondria] → malate [mitochondria] + sulfite [cytosol]. MAR04868, encoded by SLC25A10. PMID 14598172, 10585886, 4424886, 4441366, 5099217, 8329439. Closed in the default model.
- malate [cytosol] + thiosulfate [mitochondria] → malate [mitochondria] + thiosulfate [cytosol]. MAR06522, encoded by SLC25A10. Closed in the default model.
- malate [extracellular] ⇌ malate [cytosol]. Transport of L-Malate, no gene assigned.
- L-2-aminoadipate [extracellular] ⇌ L-2-aminoadipate [cytosol]. Transport of L-2-Aminoadipate, no gene assigned.
- acetoacetate [cytosol] + H+ [cytosol] → acetoacetate [mitochondria] + H+ [mitochondria]. MAR04977, encoded by SLC16A1. PMID 12739169, 18305372.
- acetoacetate [cytosol] ⇌ acetoacetate [peroxisome]. Acetoacetate Intracellular Transport Unknown Mechanism (EC 2.3.1.16), no gene assigned.
- Na+ [extracellular] + pyruvate [extracellular] → Na+ [cytosol] + pyruvate [cytosol]. Pyruvate Transport by Smct1, encoded by SLC5A8. Closed in the default model.
- acetate [cytosol] ⇌ acetate [mitochondria]. MAR05292, encoded by SLC16A12 or SLC16A9 or SLC16A13. PMID 11004451, 911815.
- acetate [cytosol] ⇌ acetate [Golgi apparatus]. MAR08496, encoded by SLC16A12 or SLC16A9 or SLC16A13.
- acetate [cytosol] + H+ [cytosol] → acetate [mitochondria] + H+ [mitochondria]. Acetate Mitochondrial Transport via Proton Symport (EC 2.1.1.4), no gene assigned. PMID 10198029, 15755952. Closed in the default model.
- (R)-3-hydroxybutanoate [cytosol] + H+ [cytosol] → (R)-3-hydroxybutanoate [mitochondria] + H+ [mitochondria]. MAR05016, encoded by SLC16A1. PMID 12739169, 18305372.
- (R)-3-hydroxybutanoate [mitochondria] + H+ [inner mitochondria] → (R)-3-hydroxybutanoate [cytosol] + H+ [mitochondria]. MAR05015, no gene assigned.
- ATP [cytosol] + GSH [cytosol] + H2O [cytosol] → ADP [cytosol] + GSH [extracellular] + H+ [cytosol] + Pi [cytosol]. MAR05442, encoded by ABCC5. Closed in the default model.
- GSH [cytosol] + HCO3- [cytosol] + prostaglandin D2 [extracellular] → GSH [extracellular] + HCO3- [extracellular] + prostaglandin D2 [cytosol]. MAR06231, encoded by SLCO2A1. PMID 11076394, 11076396, 14579113. Closed in the default model.
- GSH [cytosol] + HCO3- [cytosol] + prostaglandin F2alpha [extracellular] → GSH [extracellular] + HCO3- [extracellular] + prostaglandin F2alpha [cytosol]. MAR06236, encoded by SLCO2A1. PMID 11076394, 11076396, 14579113. Closed in the default model.
- GSH [cytosol] + Pi [mitochondria] → GSH [mitochondria] + Pi [cytosol]. MAR04940, encoded by SLC25A10. PMID 15845418, 16600197, 9639574. Closed in the default model.
- GSH [cytosol] → GSH [peroxisome]. MAR09014, no gene assigned.
- GSH [cytosol] ⇌ GSH [endoplasmic reticulum]. MAR01035, no gene assigned.
- GSH [cytosol] → GSH [extracellular]. Utilized Transport (EC 1.8.1.9), no gene assigned. PMID 15845416. Closed in the default model.
- dopamine [extracellular] + 2 Na+ [extracellular] → dopamine [cytosol] + 2 Na+ [cytosol]. MAR06733, encoded by SLC6A2 or SLC6A3. Closed in the default model.
- dopamine [extracellular] + Na+ [extracellular] → dopamine [cytosol] + Na+ [cytosol]. MAR09614, encoded by SLC6A3. Closed in the default model.
- dopamine [extracellular] + H+ [extracellular] → dopamine [cytosol] + H+ [cytosol]. Dopa Transport by Ent4, encoded by SLC29A4. Closed in the default model.
- cholate [extracellular] + 2 Na+ [extracellular] → cholate [cytosol] + 2 Na+ [cytosol]. MAR08660, encoded by SLC10A1 or SLC10A2. Closed in the default model.
- cholate [mitochondria] → cholate [cytosol]. MAR01666 (EC 6.2.1.7), encoded by SLC27A5 or SLC27A2. PMID 12543708.
- 5beta-cholestane-3alpha,7alpha-diol [cytosol] → 5beta-cholestane-3alpha,7alpha-diol [mitochondria]. MAR01679, no gene assigned. PMID 12543708. Closed in the default model.
- 3alpha,7alpha-dihydroxy-5beta-cholestanate [cytosol] → 3alpha,7alpha-dihydroxy-5beta-cholestanate [mitochondria]. MAR01694 (EC 2.3.1.176, 2.3.1.16), encoded by ACAA1 or HADHB or MYO5B or ACAA2. PMID 12543708. Closed in the default model.
- 3alpha,7alpha-dihydroxy-5beta-cholestanate [mitochondria] → 3alpha,7alpha-dihydroxy-5beta-cholestanate [peroxisome]. Lipid, Flip-Flop Intracellular Transport (EC 4.1.1.34), no gene assigned. PMID 12840657. Closed in the default model.
- 3alpha,7alpha-dihydroxy-5beta-cholestanate [cytosol] → 3alpha,7alpha-dihydroxy-5beta-cholestanate [endoplasmic reticulum]. MAR01695, no gene assigned. PMID 12543708. Closed in the default model.
- 3alpha,7alpha-dihydroxy-5beta-cholestanate [cytosol] + ATP [cytosol] + H2O [cytosol] → 3alpha,7alpha-dihydroxy-5beta-cholestanate [peroxisome] + ADP [cytosol] + H+ [cytosol] + Pi [cytosol]. MAR01696, encoded by ABCD3. PMID 17173541. Closed in the default model.
- 25(R)DHCA-CoA [cytosol] ⇌ 25(R)DHCA-CoA [peroxisome]. MAR01701, no gene assigned. PMID 12543708.
- 25(R)DHCA-CoA [endoplasmic reticulum] + 2 ATP [endoplasmic reticulum] + 2 H2O [endoplasmic reticulum] → 25(R)DHCA-CoA [peroxisome] + 2 ADP [endoplasmic reticulum] + 2 H+ [endoplasmic reticulum] + 2 Pi [endoplasmic reticulum]. MAR01702, no gene assigned. PMID 12543708, 17034878. Closed in the default model.
- chenodeoxycholoyl-CoA [cytosol] ⇌ chenodeoxycholoyl-CoA [peroxisome]. MAR01717, no gene assigned. PMID 10884298, 6469982.
- chenodeoxycholoyl-CoA [cytosol] → chenodeoxycholoyl-CoA [endoplasmic reticulum]. MAR01725, no gene assigned. PMID 10884298, 6469982. Closed in the default model.
- 5beta-cholestan-3alpha,7alpha,12alpha,24(S)-tetrol [cytosol] → 5beta-cholestan-3alpha,7alpha,12alpha,24(S)-tetrol [mitochondria]. MAR01744, no gene assigned. PMID 12543708. Closed in the default model.
- 5beta-cholestan-3alpha,7alpha,24(S)-triol [cytosol] → 5beta-cholestan-3alpha,7alpha,24(S)-triol [mitochondria]. MAR01745, no gene assigned. PMID 12543708. Closed in the default model.
- tetraHCA [mitochondria] → tetraHCA [cytosol]. MAR01752, no gene assigned. PMID 12543708. Closed in the default model.
- 3,7,24THCA [mitochondria] → 3,7,24THCA [cytosol]. MAR01753, no gene assigned. PMID 12543708. Closed in the default model.
- 25(R)TetraHCA-CoA [cytosol] → 25(R)TetraHCA-CoA [peroxisome]. MAR01758, no gene assigned. PMID 12543708. Closed in the default model.
- 3,7,24THCA-CoA [cytosol] → 3,7,24THCA-CoA [peroxisome]. MAR01759, no gene assigned. PMID 12543708. Closed in the default model.
- 27-hydroxycholesterol [cytosol] → 27-hydroxycholesterol [mitochondria]. MAR01764, no gene assigned. Closed in the default model.
- 5beta-cholestane-3alpha,7alpha,12alpha,26-tetrol [cytosol] → 5beta-cholestane-3alpha,7alpha,12alpha,26-tetrol [mitochondria]. MAR01772, no gene assigned. PMID 12543708. Closed in the default model.
- 5beta-cholestane-3alpha,7alpha,26-triol [cytosol] → 5beta-cholestane-3alpha,7alpha,26-triol [mitochondria]. MAR01774, no gene assigned. PMID 12543708. Closed in the default model.
- chenodiol [cytosol] → chenodiol [endoplasmic reticulum]. MAR01854, no gene assigned. PMID 15975683. Closed in the default model.
- 2 ATP [peroxisome] + 2 H2O [peroxisome] + taurocholate [peroxisome] → 2 ADP [peroxisome] + 2 H+ [peroxisome] + 2 Pi [peroxisome] + taurocholate [extracellular]. MAR01857, no gene assigned. PMID 12663868, 14716480, 15209530, 15297262, 1599411, 17416343, 9068608. Closed in the default model.
- Na+ [extracellular] + taurocholate [extracellular] → Na+ [cytosol] + taurocholate [cytosol]. MAR01855, encoded by SLC10A1. PMID 6469982. Closed in the default model.
- taurocholate [extracellular] → taurocholate [cytosol]. Bile Acid Intracellular Transport (EC 6.2.1.5), no gene assigned. Closed in the default model.
- ATP [cytosol] + H2O [cytosol] + taurocholate [extracellular] → ADP [cytosol] + H+ [cytosol] + Pi [cytosol] + taurocholate [cytosol]. Bile Acid Transport by ABCa8, encoded by ABCA8. Closed in the default model.
- 2 ATP [peroxisome] + 2 H2O [peroxisome] + taurochenodeoxycholate [peroxisome] → 2 ADP [peroxisome] + 2 H+ [peroxisome] + 2 Pi [peroxisome] + taurochenodeoxycholate [extracellular]. MAR01861, no gene assigned. PMID 15297262, 17416343. Closed in the default model.
- taurochenodeoxycholate [extracellular] → taurochenodeoxycholate [cytosol]. Bile Acid Intracellular Transport (EC 4.2.1.17), no gene assigned. Closed in the default model.
- NADH [mitochondria] + NADP+ [mitochondria] + H+ [inner mitochondria] → H+ [mitochondria] + NAD+ [mitochondria] + NADPH [mitochondria]. MAR04271 (EC 1.6.1.1, 1.6.1.2), encoded by NNT. PMID 10216162, 12223207.
- 1-acylglycerol-chylomicron pool [extracellular] → 1-acylglycerol-chylomicron pool [cytosol]. MAR00004, no gene assigned. Closed in the default model.
- NEFA blood pool in → 0.0048 (10Z)-heptadecenoic acid + 0.0016 (11Z,14Z)-eicosadienoic acid + 0.0016 (11Z,14Z,17Z)-eicosatrienoic acid + 0.0001 (13Z)-eicosenoic acid + 0.0001 (13Z)-octadecenoic acid + 0.0001 (13Z,16Z)-docosadienoic acid + 0.0001 (4Z,7Z,10Z,13Z,16Z)-DPA + 0.0001 (6Z,9Z)-octadecadienoic acid + 0.0001 (6Z,9Z,12Z,15Z,18Z)-TPA + 0.0001 (6Z,9Z,12Z,15Z,18Z,21Z)-THA + 0.0001 (7Z)-octadecenoic acid + 0.0001 (7Z)-tetradecenoic acid + 0.0001 (9E)-tetradecenoic acid + 0.0001 (9Z,12Z,15Z,18Z)-TTA + 0.0001 (9Z,12Z,15Z,18Z,21Z)-TPA + 0.0001 10,13,16,19-docosatetraenoic acid + 0.0001 10,13,16-docosatriynoic acid + 0.0001 12,15,18,21-tetracosatetraenoic acid + 0.0001 13,16,19-docosatrienoic acid + 0.0001 7-palmitoleic acid + 0.0001 8,11-eicosadienoic acid + 0.0001 9-eicosenoic acid + 0.0001 9-heptadecylenic acid + 0.0017 adrenic acid + 0.0137 arachidonate + 0.0007 behenic acid + 0.0005 cerotic acid + 0.0001 cis-cetoleic acid + 0.0002 cis-erucic acid + 0.0001 cis-gondoic acid + 0.0001 cis-vaccenic acid + 0.0046 DHA + 0.0025 dihomo-gamma-linolenate + 0.0019 DPA + 0.0011 eicosanoate + 0.0001 elaidate + 0.002 EPA + 0.0048 gamma-linolenate + 0.0001 henicosanoic acid + 0.0034 lauric acid + 0.0012 lignocerate + 0.071 linoleate + 0.0005 linolenate + 0.0056 margaric acid + 0.0005 mead acid + 0.0283 myristic acid + 0.0003 nervonic acid + 0.0001 nonadecylic acid + 0.3746 oleate + 0.0001 omega-3-arachidonic acid + 0.2949 palmitate + 0.0686 palmitolate + 0.003 pentadecylic acid + 0.0001 physeteric acid + 0.1031 stearate + 0.0001 stearidonic acid + 0.0002 tricosanoic acid + 0.0001 tridecylic acid + 0.0001 ximenic acid in the extracellular. MAR00015, no gene assigned. Closed in the default model.
- (10Z)-heptadecenoic acid [extracellular] → (10Z)-heptadecenoic acid [cytosol]. MAR00240, encoded by SLC27A6 or FABP3 or SLC27A1 or CD36 or SLC27A3 or FABP2 or FABP1 or FABP7 or FABP5 or SLC27A4 or FABP6 or FABP4 or FABP12 or FABP9. Closed in the default model.
- (10Z)-heptadecenoic acid [cytosol] + ATP [cytosol] + H2O [cytosol] → (10Z)-heptadecenoic acid [extracellular] + ADP [cytosol] + H+ [cytosol] + Pi [cytosol]. MAR00243, encoded by ABCA1.
- (11Z,14Z)-eicosadienoic acid [extracellular] → (11Z,14Z)-eicosadienoic acid [cytosol]. MAR00428, encoded by SLC27A6 or FABP3 or SLC27A1 or CD36 or SLC27A3 or FABP2 or FABP1 or FABP7 or FABP5 or SLC27A4 or FABP6 or FABP4 or FABP12 or FABP9. Closed in the default model.
- (11Z,14Z)-eicosadienoic acid [cytosol] + ATP [cytosol] + H2O [cytosol] → (11Z,14Z)-eicosadienoic acid [extracellular] + ADP [cytosol] + H+ [cytosol] + Pi [cytosol]. MAR00431, encoded by ABCA1. Closed in the default model.
- (11Z,14Z,17Z)-eicosatrienoic acid [extracellular] → (11Z,14Z,17Z)-eicosatrienoic acid [cytosol]. MAR00380, encoded by SLC27A6 or FABP3 or SLC27A1 or CD36 or SLC27A3 or FABP2 or FABP1 or FABP7 or FABP5 or SLC27A4 or FABP6 or FABP4 or FABP12 or FABP9. Closed in the default model.
- (11Z,14Z,17Z)-eicosatrienoic acid [cytosol] + ATP [cytosol] + H2O [cytosol] → (11Z,14Z,17Z)-eicosatrienoic acid [extracellular] + ADP [cytosol] + H+ [cytosol] + Pi [cytosol]. MAR00383, encoded by ABCA1.
- (13Z)-eicosenoic acid [extracellular] → (13Z)-eicosenoic acid [cytosol]. MAR00288, encoded by SLC27A6 or FABP3 or SLC27A1 or CD36 or SLC27A3 or FABP2 or FABP1 or FABP7 or FABP5 or SLC27A4 or FABP6 or FABP4 or FABP12 or FABP9.
- (13Z)-eicosenoic acid [cytosol] + ATP [cytosol] + H2O [cytosol] → (13Z)-eicosenoic acid [extracellular] + ADP [cytosol] + H+ [cytosol] + Pi [cytosol]. MAR00291, encoded by ABCA1. Closed in the default model.
- (13Z)-octadecenoic acid [extracellular] → (13Z)-octadecenoic acid [cytosol]. MAR00254, encoded by SLC27A6 or FABP3 or SLC27A1 or CD36 or SLC27A3 or FABP2 or FABP1 or FABP7 or FABP5 or SLC27A4 or FABP6 or FABP4 or FABP12 or FABP9. Closed in the default model.
- (13Z)-octadecenoic acid [cytosol] + ATP [cytosol] + H2O [cytosol] → (13Z)-octadecenoic acid [extracellular] + ADP [cytosol] + H+ [cytosol] + Pi [cytosol]. MAR00257, encoded by ABCA1. Closed in the default model.
- (13Z,16Z)-docosadienoic acid [extracellular] → (13Z,16Z)-docosadienoic acid [cytosol]. MAR00432, encoded by SLC27A6 or FABP3 or SLC27A1 or CD36 or SLC27A3 or FABP2 or FABP1 or FABP7 or FABP5 or SLC27A4 or FABP6 or FABP4 or FABP12 or FABP9. Closed in the default model.
- (13Z,16Z)-docosadienoic acid [cytosol] + ATP [cytosol] + H2O [cytosol] → (13Z,16Z)-docosadienoic acid [extracellular] + ADP [cytosol] + H+ [cytosol] + Pi [cytosol]. MAR00435, encoded by ABCA1.
- (4Z,7Z,10Z,13Z,16Z)-DPA [extracellular] → (4Z,7Z,10Z,13Z,16Z)-DPA [cytosol]. MAR00424, encoded by SLC27A6 or FABP3 or SLC27A1 or CD36 or SLC27A3 or FABP2 or FABP1 or FABP7 or FABP5 or SLC27A4 or FABP6 or FABP4 or FABP12 or FABP9. Closed in the default model.
- (4Z,7Z,10Z,13Z,16Z)-DPA [cytosol] + ATP [cytosol] + H2O [cytosol] → (4Z,7Z,10Z,13Z,16Z)-DPA [extracellular] + ADP [cytosol] + H+ [cytosol] + Pi [cytosol]. MAR00427, encoded by ABCA1. Closed in the default model.
- (6Z,9Z)-octadecadienoic acid [extracellular] → (6Z,9Z)-octadecadienoic acid [cytosol]. MAR00274, encoded by SLC27A6 or FABP3 or SLC27A1 or CD36 or SLC27A3 or FABP2 or FABP1 or FABP7 or FABP5 or SLC27A4 or FABP6 or FABP4 or FABP12 or FABP9. Closed in the default model.
- (6Z,9Z)-octadecadienoic acid [cytosol] + ATP [cytosol] + H2O [cytosol] → (6Z,9Z)-octadecadienoic acid [extracellular] + ADP [cytosol] + H+ [cytosol] + Pi [cytosol]. MAR00277, encoded by ABCA1. Closed in the default model.
- (6Z,9Z,12Z,15Z,18Z)-TPA [extracellular] → (6Z,9Z,12Z,15Z,18Z)-TPA [cytosol]. MAR00420, encoded by SLC27A6 or FABP3 or SLC27A1 or CD36 or SLC27A3 or FABP2 or FABP1 or FABP7 or FABP5 or SLC27A4 or FABP6 or FABP4 or FABP12 or FABP9. Closed in the default model.
- (6Z,9Z,12Z,15Z,18Z)-TPA [cytosol] + ATP [cytosol] + H2O [cytosol] → (6Z,9Z,12Z,15Z,18Z)-TPA [extracellular] + ADP [cytosol] + H+ [cytosol] + Pi [cytosol]. MAR00423, encoded by ABCA1. Closed in the default model.
- (6Z,9Z,12Z,15Z,18Z,21Z)-THA [extracellular] → (6Z,9Z,12Z,15Z,18Z,21Z)-THA [cytosol]. MAR00372, encoded by SLC27A6 or FABP3 or SLC27A1 or CD36 or SLC27A3 or FABP2 or FABP1 or FABP7 or FABP5 or SLC27A4 or FABP6 or FABP4 or FABP12 or FABP9. Closed in the default model.
- (6Z,9Z,12Z,15Z,18Z,21Z)-THA [cytosol] + ATP [cytosol] + H2O [cytosol] → (6Z,9Z,12Z,15Z,18Z,21Z)-THA [extracellular] + ADP [cytosol] + H+ [cytosol] + Pi [cytosol]. MAR00375, encoded by ABCA1. Closed in the default model.
- (7Z)-octadecenoic acid [extracellular] → (7Z)-octadecenoic acid [cytosol]. MAR00270, encoded by SLC27A6 or FABP3 or SLC27A1 or CD36 or SLC27A3 or FABP2 or FABP1 or FABP7 or FABP5 or SLC27A4 or FABP6 or FABP4 or FABP12 or FABP9. Closed in the default model.
- (7Z)-octadecenoic acid [cytosol] + ATP [cytosol] + H2O [cytosol] → (7Z)-octadecenoic acid [extracellular] + ADP [cytosol] + H+ [cytosol] + Pi [cytosol]. MAR00273, encoded by ABCA1. Closed in the default model.
- (7Z)-tetradecenoic acid [extracellular] → (7Z)-tetradecenoic acid [cytosol]. MAR00203, encoded by SLC27A6 or FABP3 or SLC27A1 or CD36 or SLC27A3 or FABP2 or FABP1 or FABP7 or FABP5 or SLC27A4 or FABP6 or FABP4 or FABP12 or FABP9. Closed in the default model.
- (7Z)-tetradecenoic acid [cytosol] + ATP [cytosol] + H2O [cytosol] → (7Z)-tetradecenoic acid [extracellular] + ADP [cytosol] + H+ [cytosol] + Pi [cytosol]. MAR00207, encoded by ABCA1. Closed in the default model.
- (9E)-tetradecenoic acid [extracellular] → (9E)-tetradecenoic acid [cytosol]. MAR00199, encoded by SLC27A6 or FABP3 or SLC27A1 or CD36 or SLC27A3 or FABP2 or FABP1 or FABP7 or FABP5 or SLC27A4 or FABP6 or FABP4 or FABP12 or FABP9. Closed in the default model.
- (9E)-tetradecenoic acid [cytosol] + ATP [cytosol] + H2O [cytosol] → (9E)-tetradecenoic acid [extracellular] + ADP [cytosol] + H+ [cytosol] + Pi [cytosol]. MAR00202, encoded by ABCA1. Closed in the default model.
- (9Z,12Z,15Z,18Z)-TTA [extracellular] → (9Z,12Z,15Z,18Z)-TTA [cytosol]. MAR00416, encoded by SLC27A6 or FABP3 or SLC27A1 or CD36 or SLC27A3 or FABP2 or FABP1 or FABP7 or FABP5 or SLC27A4 or FABP6 or FABP4 or FABP12 or FABP9. Closed in the default model.
- (9Z,12Z,15Z,18Z)-TTA [cytosol] + ATP [cytosol] + H2O [cytosol] → (9Z,12Z,15Z,18Z)-TTA [extracellular] + ADP [cytosol] + H+ [cytosol] + Pi [cytosol]. MAR00419, encoded by ABCA1. Closed in the default model.
- (9Z,12Z,15Z,18Z,21Z)-TPA [extracellular] → (9Z,12Z,15Z,18Z,21Z)-TPA [cytosol]. MAR00368, encoded by SLC27A6 or FABP3 or SLC27A1 or CD36 or SLC27A3 or FABP2 or FABP1 or FABP7 or FABP5 or SLC27A4 or FABP6 or FABP4 or FABP12 or FABP9. Closed in the default model.
- (9Z,12Z,15Z,18Z,21Z)-TPA [cytosol] + ATP [cytosol] + H2O [cytosol] → (9Z,12Z,15Z,18Z,21Z)-TPA [extracellular] + ADP [cytosol] + H+ [cytosol] + Pi [cytosol]. MAR00371, encoded by ABCA1. Closed in the default model.
- 10,13,16,19-docosatetraenoic acid [extracellular] → 10,13,16,19-docosatetraenoic acid [cytosol]. MAR00388, encoded by SLC27A6 or FABP3 or SLC27A1 or CD36 or SLC27A3 or FABP2 or FABP1 or FABP7 or FABP5 or SLC27A4 or FABP6 or FABP4 or FABP12 or FABP9. Closed in the default model.
- 10,13,16,19-docosatetraenoic acid [cytosol] + ATP [cytosol] + H2O [cytosol] → 10,13,16,19-docosatetraenoic acid [extracellular] + ADP [cytosol] + H+ [cytosol] + Pi [cytosol]. MAR00391, encoded by ABCA1. Closed in the default model.
- 10,13,16-docosatriynoic acid [extracellular] → 10,13,16-docosatriynoic acid [cytosol]. MAR00436, encoded by SLC27A6 or FABP3 or SLC27A1 or CD36 or SLC27A3 or FABP2 or FABP1 or FABP7 or FABP5 or SLC27A4 or FABP6 or FABP4 or FABP12 or FABP9. Closed in the default model.
- 10,13,16-docosatriynoic acid [cytosol] + ATP [cytosol] + H2O [cytosol] → 10,13,16-docosatriynoic acid [extracellular] + ADP [cytosol] + H+ [cytosol] + Pi [cytosol]. MAR00439, encoded by ABCA1.
- 12,15,18,21-tetracosatetraenoic acid [extracellular] → 12,15,18,21-tetracosatetraenoic acid [cytosol]. MAR00392, encoded by SLC27A6 or FABP3 or SLC27A1 or CD36 or SLC27A3 or FABP2 or FABP1 or FABP7 or FABP5 or SLC27A4 or FABP6 or FABP4 or FABP12 or FABP9. Closed in the default model.
- 12,15,18,21-tetracosatetraenoic acid [cytosol] + ATP [cytosol] + H2O [cytosol] → 12,15,18,21-tetracosatetraenoic acid [extracellular] + ADP [cytosol] + H+ [cytosol] + Pi [cytosol]. MAR00395, encoded by ABCA1.
- 13,16,19-docosatrienoic acid [extracellular] → 13,16,19-docosatrienoic acid [cytosol]. MAR00384, encoded by SLC27A6 or FABP3 or SLC27A1 or CD36 or SLC27A3 or FABP2 or FABP1 or FABP7 or FABP5 or SLC27A4 or FABP6 or FABP4 or FABP12 or FABP9. Closed in the default model.
- 13,16,19-docosatrienoic acid [cytosol] + ATP [cytosol] + H2O [cytosol] → 13,16,19-docosatrienoic acid [extracellular] + ADP [cytosol] + H+ [cytosol] + Pi [cytosol]. MAR00387, encoded by ABCA1.
- 7-palmitoleic acid [extracellular] → 7-palmitoleic acid [cytosol]. MAR00232, encoded by SLC27A6 or FABP3 or SLC27A1 or CD36 or SLC27A3 or FABP2 or FABP1 or FABP7 or FABP5 or SLC27A4 or FABP6 or FABP4 or FABP12 or FABP9. Closed in the default model.
- 7-palmitoleic acid [cytosol] + ATP [cytosol] + H2O [cytosol] → 7-palmitoleic acid [extracellular] + ADP [cytosol] + H+ [cytosol] + Pi [cytosol]. MAR00235, encoded by ABCA1. Closed in the default model.
- 8,11-eicosadienoic acid [extracellular] → 8,11-eicosadienoic acid [cytosol]. MAR00300, encoded by SLC27A6 or FABP3 or SLC27A1 or CD36 or SLC27A3 or FABP2 or FABP1 or FABP7 or FABP5 or SLC27A4 or FABP6 or FABP4 or FABP12 or FABP9. Closed in the default model.
- 8,11-eicosadienoic acid [cytosol] + ATP [cytosol] + H2O [cytosol] → 8,11-eicosadienoic acid [extracellular] + ADP [cytosol] + H+ [cytosol] + Pi [cytosol]. MAR00303, encoded by ABCA1. Closed in the default model.
- 9-eicosenoic acid [extracellular] → 9-eicosenoic acid [cytosol]. MAR00296, encoded by SLC27A6 or FABP3 or SLC27A1 or CD36 or SLC27A3 or FABP2 or FABP1 or FABP7 or FABP5 or SLC27A4 or FABP6 or FABP4 or FABP12 or FABP9. Closed in the default model.
- 9-eicosenoic acid [cytosol] + ATP [cytosol] + H2O [cytosol] → 9-eicosenoic acid [extracellular] + ADP [cytosol] + H+ [cytosol] + Pi [cytosol]. MAR00299, encoded by ABCA1.
- 9-heptadecylenic acid [extracellular] → 9-heptadecylenic acid [cytosol]. MAR00244, encoded by SLC27A6 or FABP3 or SLC27A1 or CD36 or SLC27A3 or FABP2 or FABP1 or FABP7 or FABP5 or SLC27A4 or FABP6 or FABP4 or FABP12 or FABP9. Closed in the default model.
- 9-heptadecylenic acid [cytosol] + ATP [cytosol] + H2O [cytosol] → 9-heptadecylenic acid [extracellular] + ADP [cytosol] + H+ [cytosol] + Pi [cytosol]. MAR00247, encoded by ABCA1. Closed in the default model.
- adrenic acid [extracellular] → adrenic acid [cytosol]. MAR00412, encoded by SLC27A6 or FABP3 or SLC27A1 or CD36 or SLC27A3 or FABP2 or FABP1 or FABP7 or FABP5 or SLC27A4 or FABP6 or FABP4 or FABP12 or FABP9. Closed in the default model.
- adrenic acid [cytosol] + ATP [cytosol] + H2O [cytosol] → ADP [cytosol] + adrenic acid [extracellular] + H+ [cytosol] + Pi [cytosol]. MAR00415, encoded by ABCA1.
- adrenic acid [extracellular] + Na+ [extracellular] → adrenic acid [cytosol] + Na+ [cytosol]. MAR08944 (EC 6.2.1.-), encoded by SLC27A6 or SLC27A1 or SLC27A3 or SLC27A4. Closed in the default model.
- behenic acid [extracellular] → behenic acid [cytosol]. MAR00312, encoded by SLC27A6 or FABP3 or SLC27A1 or CD36 or SLC27A3 or FABP2 or FABP1 or FABP7 or FABP5 or SLC27A4 or FABP6 or FABP4 or FABP12 or FABP9.
- ATP [cytosol] + behenic acid [cytosol] + H2O [cytosol] → ADP [cytosol] + behenic acid [extracellular] + H+ [cytosol] + Pi [cytosol]. MAR00317, encoded by ABCA1. Closed in the default model.
- cerotic acid [extracellular] → cerotic acid [cytosol]. MAR00340, encoded by SLC27A6 or FABP3 or SLC27A1 or CD36 or SLC27A3 or FABP2 or FABP1 or FABP7 or FABP5 or SLC27A4 or FABP6 or FABP4 or FABP12 or FABP9. Closed in the default model.
- ATP [cytosol] + cerotic acid [cytosol] + H2O [cytosol] → ADP [cytosol] + cerotic acid [extracellular] + H+ [cytosol] + Pi [cytosol]. MAR00343, encoded by ABCA1.
- cis-cetoleic acid [extracellular] → cis-cetoleic acid [cytosol]. MAR00322, encoded by SLC27A6 or FABP3 or SLC27A1 or CD36 or SLC27A3 or FABP2 or FABP1 or FABP7 or FABP5 or SLC27A4 or FABP6 or FABP4 or FABP12 or FABP9. Closed in the default model.
- ATP [cytosol] + cis-cetoleic acid [cytosol] + H2O [cytosol] → ADP [cytosol] + cis-cetoleic acid [extracellular] + H+ [cytosol] + Pi [cytosol]. MAR00325, encoded by ABCA1.
- cis-erucic acid [extracellular] → cis-erucic acid [cytosol]. MAR00318, encoded by SLC27A6 or FABP3 or SLC27A1 or CD36 or SLC27A3 or FABP2 or FABP1 or FABP7 or FABP5 or SLC27A4 or FABP6 or FABP4 or FABP12 or FABP9.
- ATP [cytosol] + cis-erucic acid [cytosol] + H2O [cytosol] → ADP [cytosol] + cis-erucic acid [extracellular] + H+ [cytosol] + Pi [cytosol]. MAR00321, encoded by ABCA1. Closed in the default model.
- cis-gondoic acid [extracellular] → cis-gondoic acid [cytosol]. MAR00292, encoded by SLC27A6 or FABP3 or SLC27A1 or CD36 or SLC27A3 or FABP2 or FABP1 or FABP7 or FABP5 or SLC27A4 or FABP6 or FABP4 or FABP12 or FABP9. Closed in the default model.
- ATP [cytosol] + cis-gondoic acid [cytosol] + H2O [cytosol] → ADP [cytosol] + cis-gondoic acid [extracellular] + H+ [cytosol] + Pi [cytosol]. MAR00295, encoded by ABCA1.
- ATP [cytosol] + cis-gondoic acid [extracellular] + H2O [cytosol] → ADP [cytosol] + cis-gondoic acid [cytosol] + H+ [cytosol] + Pi [cytosol]. Transport of 11-Cis-Eicosenoate, Active, encoded by SLC27A5 or SLC27A6 or SLC27A1 or SLC27A2 or SLC27A3 or SLC27A4. PMID 16868315, 17901542, 16357361, 17495600. Closed in the default model.
- cis-vaccenic acid [extracellular] → cis-vaccenic acid [cytosol]. MAR00258, encoded by SLC27A6 or FABP3 or SLC27A1 or CD36 or SLC27A3 or FABP2 or FABP1 or FABP7 or FABP5 or SLC27A4 or FABP6 or FABP4 or FABP12 or FABP9. Closed in the default model.
- ATP [cytosol] + cis-vaccenic acid [cytosol] + H2O [cytosol] → ADP [cytosol] + cis-vaccenic acid [extracellular] + H+ [cytosol] + Pi [cytosol]. MAR00261, encoded by ABCA1.
- DHA [extracellular] → DHA [cytosol]. MAR00376, encoded by SLC27A6 or FABP3 or SLC27A1 or CD36 or SLC27A3 or FABP2 or FABP1 or FABP7 or FABP5 or SLC27A4 or FABP6 or FABP4 or FABP12 or FABP9. Closed in the default model.
- ATP [cytosol] + DHA [cytosol] + H2O [cytosol] → ADP [cytosol] + DHA [extracellular] + H+ [cytosol] + Pi [cytosol]. MAR00379, encoded by ABCA1.
- DHA [extracellular] + Na+ [extracellular] → DHA [cytosol] + Na+ [cytosol]. MAR08945 (EC 6.2.1.-), encoded by SLC27A6 or SLC27A1 or SLC27A3 or SLC27A4. Closed in the default model.
- DPA [extracellular] → DPA [cytosol]. MAR00364, encoded by SLC27A6 or FABP3 or SLC27A1 or CD36 or SLC27A3 or FABP2 or FABP1 or FABP7 or FABP5 or SLC27A4 or FABP6 or FABP4 or FABP12 or FABP9. Closed in the default model.
- ATP [cytosol] + DPA [cytosol] + H2O [cytosol] → ADP [cytosol] + DPA [extracellular] + H+ [cytosol] + Pi [cytosol]. MAR00367, encoded by ABCA1.
- eicosanoate [extracellular] → eicosanoate [cytosol]. MAR00282, encoded by SLC27A6 or FABP3 or SLC27A1 or CD36 or SLC27A3 or FABP2 or FABP1 or FABP7 or FABP5 or SLC27A4 or FABP6 or FABP4 or FABP12 or FABP9. Closed in the default model.
- ATP [cytosol] + eicosanoate [cytosol] + H2O [cytosol] → ADP [cytosol] + eicosanoate [extracellular] + H+ [cytosol] + Pi [cytosol]. MAR00287, encoded by ABCA1.
- eicosanoate [extracellular] + Na+ [extracellular] → eicosanoate [cytosol] + Na+ [cytosol]. MAR08942 (EC 6.2.1.-), encoded by SLC27A6 or SLC27A1 or SLC27A3 or SLC27A4. Closed in the default model.
- ATP [cytosol] + CoA [cytosol] + eicosanoate [extracellular] → AMP [cytosol] + eicosanoyl-CoA [cytosol] + PPi [cytosol]. Uptake of Arachidate, no gene assigned. PMID 10518211, 20086080, 12856180, 26635907. Closed in the default model.
- eicosanoyl-CoA [cytosol] → eicosanoyl-CoA [peroxisome]. Fatty Acid Intracellular Transport, no gene assigned. Closed in the default model.
- elaidate [extracellular] → elaidate [cytosol]. MAR00266, encoded by SLC27A6 or FABP3 or SLC27A1 or CD36 or SLC27A3 or FABP2 or FABP1 or FABP7 or FABP5 or SLC27A4 or FABP6 or FABP4 or FABP12 or FABP9. PMID 12856180, 12883891, 11023036, 1554704, 18021224, 4553030, 793184, 8725559, 8781017, 12739169. Closed in the default model.